One subsystem of SRR9220367.asm1 (Gibbons-Lab/2021_microbiome_course_data), a genome-scale metabolic model of an organism or community that the file does not name: 20 reactions and 25 genes.
The model file names no subsystems; reactions are grouped by the subsystem or pathway that their identifiers have in BiGG, VMH, KEGG or MetaCyc, so a group may be only a fragment of its pathway.

1. 3-deoxy-D-arabino-heptulosonate 7-phosphate synthetase, EC 2.5.1.54
   D-Erythrose 4-phosphate + H2O + Phosphoenolpyruvate => 2-Dehydro-3-deoxy-D-arabino-heptonate 7-phosphate + Phosphate  (cytosol)
   Genes: k141_15_260 or k141_15_261

2. 3-dehydroquinate synthase, EC 4.2.3.4
   2-Dehydro-3-deoxy-D-arabino-heptonate 7-phosphate => 3-Dehydroquinate + Phosphate  (cytosol)
   Genes: k141_9_270

3. 3-dehydroquinate dehydratase, irreversible, EC 4.2.1.10
   3-Dehydroquinate => 3-Dehydroshikimate + H2O  (cytosol)
   Genes: k141_11_43 or k141_9_270 or k141_9_271

4. Shikimate dehydrogenase, EC 1.1.1.25, 1.1.1.282
   3-Dehydroshikimate + H+ + NADPH <=> NADP+ + Shikimate  (cytosol)
   Genes: k141_9_270 or k141_9_402

5. Shikimate kinase, EC 2.7.1.71
   ATP + Shikimate => ADP + H+ + Shikimate 5-phosphate  (cytosol)
   Genes: k141_9_270

6. 3-phosphoshikimate 1-carboxyvinyltransferase, EC 2.5.1.19
   Phosphoenolpyruvate + Shikimate 5-phosphate <=> 5-O-(1-Carboxyvinyl)-3-phosphoshikimate + Phosphate  (cytosol)
   Genes: k141_17_95 or k141_9_247 or k141_9_270

7. Chorismate synthase, EC 4.2.3.5
   5-O-(1-Carboxyvinyl)-3-phosphoshikimate => Chorismate + Phosphate  (cytosol)
   Genes: k141_9_269

8. Anthranilate synthase, EC 4.1.3.27
   Chorismate + L-Glutamine => Anthranilate + L-Glutamate + H+ + Pyruvate  (cytosol)
   Genes: k141_15_5 or k141_9_460 or (k141_15_5 and k141_9_460) or (k141_17_53 and k141_9_460)

9. Anthranilate phosphoribosyltransferase, EC 2.4.2.18
   Anthranilate + 5-Phospho-alpha-D-ribose 1-diphosphate => Diphosphate + N-(5-Phospho-D-ribosyl)anthranilate  (cytosol)
   Genes: k141_15_5 or k141_17_53 or k141_9_460

10. Phosphoribosylanthranilate isomerase (irreversible), EC 5.3.1.24
   N-(5-Phospho-D-ribosyl)anthranilate => 1-(2-Carboxyphenylamino)-1-deoxy-D-ribulose 5-phosphate  (cytosol)
   Genes: k141_17_156 or k141_9_57

11. Indole-3-glycerol-phosphate synthase, EC 4.1.1.48
   1-(2-Carboxyphenylamino)-1-deoxy-D-ribulose 5-phosphate + H+ => C'-(3-Indolyl)-glycerol 3-phosphate + CO2 + H2O  (cytosol)
   Genes: k141_15_5 or k141_9_459

12. Tryptophan synthase (indoleglycerol phosphate), EC 4.2.1.20
   C'-(3-Indolyl)-glycerol 3-phosphate + L-Serine => Glyceraldehyde 3-phosphate + H2O + L-Tryptophan  (cytosol)
   Genes: k141_9_458 or k141_9_459 or (k141_9_458 and k141_9_459)

13. Tryptophan synthase (indoleglycerol phosphate), EC 4.1.2.8, 4.2.1.20
   C'-(3-Indolyl)-glycerol 3-phosphate => Glyceraldehyde 3-phosphate + Indole  (cytosol)
   Genes: k141_9_458 or k141_9_459 or (k141_9_458 and k141_9_459)

14. Tryptophan synthase (indole), EC 4.2.1.122, 4.2.1.20
   Indole + L-Serine => H2O + L-Tryptophan  (cytosol)
   Genes: k141_9_459 or (k141_9_458 and k141_9_459)

15. Phenylalanine transaminase, EC 2.6.1.1, 2.6.1.5, 2.6.1.57, 2.6.1.9
   2-Oxoglutarate + L-Phenylalanine <=> L-Glutamate + Phenylpyruvate  (cytosol)
   Genes: k141_15_183 or k141_15_233 or k141_17_160 or k141_17_260 or k141_5_19 or k141_9_39 or k141_9_409

16. Tyrosine transaminase, EC 2.6.1.1, 2.6.1.5, 2.6.1.57, 2.6.1.9
   2-Oxoglutarate + L-Tyrosine <=> 3-(4-Hydroxyphenyl)pyruvate + L-Glutamate  (cytosol)
   Genes: k141_15_183 or k141_15_233 or k141_17_160 or k141_17_260 or k141_5_19 or k141_9_39 or k141_9_409

17. Tyrosine transaminase  irreversible, EC 2.6.1.1, 2.6.1.5, 2.6.1.57, 2.6.1.9
   3-(4-Hydroxyphenyl)pyruvate + L-Glutamate => 2-Oxoglutarate + L-Tyrosine  (cytosol)
   Genes: k141_15_233

18. Chorismate mutase, EC 5.4.99.5
   Chorismate => Prephenate  (cytosol)
   Genes: k141_11_58

19. Prephenate dehydrogenase, EC 1.3.1.12
   NAD+ + Prephenate => 3-(4-Hydroxyphenyl)pyruvate + CO2 + NADH  (cytosol)
   Genes: k141_11_58 or k141_17_95

20. Prephenate dehydratase, EC 4.2.1.51, 4.2.1.91
   H+ + Prephenate => CO2 + H2O + Phenylpyruvate  (cytosol)
   Genes: k141_17_96

Subsystem: Tyrosine, Tryptophan, and Phenylalanine Metabolism